One subsystem of AGORA2 Bacillus cereus VD200, a genome-scale metabolic model of Bacillus cereus VD200, version 2.01: 8 reactions and 41 genes.

1. 3, 4-Dihydroxyphenylethyleneglycol:NAD+ Oxidoreductase, EC 1.1.1.1
   3,4-Dihydroxymandelaldehyde + H+ + NADH <-> 3,4-Dihydroxyphenylethyleneglycol + NAD+  (cytosol)
   Genes: WP_001214237.1 or IKG_RS12655 or IKG_RS22030 or WP_001158674.1 or WP_000644520.1 or WP_000645265.1 or IKG_RS10635

2. 3-Maleylpyruvate cis-trans-isomerase
   Maleylpyruvate <-> 3-Fumarylpyruvate  (cytosol)
   Genes: WP_000710074.1 or WP_001042609.1 or WP_002184154.1 or WP_000823433.1 or WP_000727355.1 or WP_001042610.1

3. prephenate dehydrogenase, EC 1.3.1.12
   NAD+ + Prephenate -> 3-(4-hydroxyphenyl)pyruvate + CO2 + NADH  (cytosol)
   Genes: 1053244.3.2775_15.peg

4. 4-Hydroxyphenylpyruvate:Oxygen Oxidoreductase, EC 1.13.11.27
   3-(4-hydroxyphenyl)pyruvate + O2 -> CO2 + homogentisate  (cytosol)
   Genes: (WP_000810922.1 or IKG_RS00790) or (IKG_RS00790 or WP_000810922.1)

5. Homogentisate:Oxygen 1, 2-Oxidoreductase (Decyclizing), EC 1.13.11.5
   homogentisate + O2 -> 4-maleylacetoacetate + H+  (cytosol)
   Genes: WP_013141710.1 or IKG_RS00800

6. Tyrosine Transaminase, EC 2.6.1.1, 2.6.1.5, 2.6.1.57, 2.6.1.9
   2-Oxoglutarate + L-tyrosine <-> 3-(4-hydroxyphenyl)pyruvate + L-glutamate  (cytosol)
   Genes: 1053244.3.1411_17_20.peg or 1053244.3.1411_17_20.peg or 1053244.3.1438_16_21.peg or 1053244.3.1438_16_21.peg or 1053244.3.1825_21.peg or 1053244.3.2423_21.peg or 1053244.3.2449_21.peg or 1053244.3.2504_21.peg or 1053244.3.2567_21.peg or 1053244.3.2776_17_20.peg or 1053244.3.2776_17_20.peg or 1053244.3.2897_21.peg or 1053244.3.6186_21.peg

7. PrephenateNADP+ oxidoreductase(decarboxylating), EC 1.3.1.13
   NADP+ + Prephenate -> 3-(4-hydroxyphenyl)pyruvate + CO2 + NADPH  (cytosol)
   Genes: IKG_RS14080 or WP_001228140.1

8. ATP:[protein]-L-tyrosine O-phosphotransferase (receptor-type)
   ATP + H+ + Protein tyrosine <-> Protein Tyrosine Phosphate + ADP  (cytosol)
   Genes: WP_000158710.1 or WP_000477310.1 or WP_000817981.1 or WP_000488138.1 or WP_000270693.1 or WP_002183292.1 or WP_001220614.1 or WP_000644062.1 or WP_000886980.1 or WP_000242826.1 or WP_000438991.1

Genes: WP_001214237.1, IKG_RS12655, IKG_RS22030, WP_001158674.1, WP_000644520.1, WP_000645265.1, IKG_RS10635, WP_000810922.1, IKG_RS00790, WP_013141710.1, IKG_RS00800, WP_000710074.1, WP_001042609.1, WP_002184154.1, WP_000823433.1, WP_000727355.1, WP_001042610.1, 1053244.3.2775_15.peg, IKG_RS14080, WP_001228140.1, WP_000158710.1, WP_000477310.1, WP_000817981.1, WP_000488138.1, WP_000270693.1, WP_002183292.1, WP_001220614.1, WP_000644062.1, WP_000886980.1, WP_000242826.1, WP_000438991.1, 1053244.3.1411_17_20.peg, 1053244.3.1438_16_21.peg, 1053244.3.1825_21.peg, 1053244.3.2423_21.peg, 1053244.3.2449_21.peg, 1053244.3.2504_21.peg, 1053244.3.2567_21.peg, 1053244.3.2776_17_20.peg, 1053244.3.2897_21.peg, 1053244.3.6186_21.peg

Subsystem: Tyrosine metabolism